Glycine, serine, alanine, and threonine metabolism in Hafnia alvei ATCC 51873
Subsystem of AGORA 1.03 Hafnia alvei ATCC 51873, a genome-scale metabolic model of Hafnia alvei ATCC 51873. It holds 22 reactions and 33 genes.

1. Aminoacetone:Oxygen Oxidoreductase (Deaminating) (Flavin-Containing) (AACTOOR), EC 1.4.3.21, 1.4.3.4, 1.4.3.6
   ammonioacetone + H2O + O2 -> Hydrogen peroxide + methylglyoxal + Ammonium  (cytosol)
   Genes: g.23113.CDS.4427

2. aspartate kinase, irreversible (ASPKi)
   L-aspartate(1-) + ATP -> 4-Phospho-L-aspartate + ADP  (cytosol)
   Genes: 1002364.3.peg.152 or 1002364.3.peg.3417 or 1002364.3.peg.4223

3. aspartate-semialdehyde dehydrogenase (ASAD), EC 1.2.1.11
   L-Aspartate 4-semialdehyde + NADP+ + phosphate <-> 4-Phospho-L-aspartate + H+ + NADPH  (cytosol)
   Genes: 1002364.3.peg.1216 or 1002364.3.peg.2223

4. choline dehydrogenase (CHOLD), EC 1.1.1, 1.1.1.1
   Choline + NAD+ -> betaine aldehyde + H+ + NADH  (cytosol)
   Genes: g.23113.CDS.3296 or g.23113.CDS.918 or g.23113.CDS.2842 or g.23113.CDS.2738

5. glycerate dehydrogenase (GLYD)
   H+ + 3-hydroxypyruvate + NADH <-> D-glycerate + NAD+  (cytosol)
   Genes: ((g.23113.CDS.302)) or ((g.23113.CDS.302)) or ((g.23113.CDS.302))

6. Glycerate dehydrogenase (NADP) (GLYDy)
   H+ + 3-hydroxypyruvate + NADPH <-> D-glycerate + NADP+  (cytosol)
   Genes: ((g.23113.CDS.302)) or ((g.23113.CDS.302))

7. homoserine dehydrogenase (NADH) (HSDx)
   L-homoserine + NAD+ <-> L-Aspartate 4-semialdehyde + H+ + NADH  (cytosol)
   Genes: 1002364.3.peg.152 or 1002364.3.peg.4223

8. homoserine dehydrogenase (NADPH) (HSDy), EC 1.1.1.3
   L-homoserine + NADP+ <-> L-Aspartate 4-semialdehyde + H+ + NADPH  (cytosol)
   Genes: 1002364.3.peg.152 or 1002364.3.peg.4223

9. homoserine kinase (HSK), EC 2.7.1.39
   ATP + L-homoserine -> ADP + H+ + O-phosphonato-L-homoserine(2-)  (cytosol)
   Genes: 1002364.3.peg.151

10. Threonine Synthase (THRS), EC 4.2.3.1
   H2O + O-phosphonato-L-homoserine(2-) -> phosphate + L-threonine  (cytosol)
   Genes: 1002364.3.peg.150

11. Threonine aldolase (THRAi)
   L-threonine -> acetaldehyde + Glycine  (cytosol)
   Genes: 1002364.3.peg.3693

12. glycine-cleavage complex (GCCa), EC 1.4.4.2
   Glycine + H+ + Lipoylprotein -> S-Aminomethyldihydrolipoylprotein + CO2  (cytosol)
   Genes: g.23113.CDS.1008

13. glycine cleavage complex (GCCb), EC 2.1.2.10
   S-Aminomethyldihydrolipoylprotein + 5,6,7,8-Tetrahydrofolate -> Dihydrolipolprotein + 5,10-Methylenetetrahydrofolate + Ammonium  (cytosol)
   Genes: ((g.23113.CDS.1018) and (g.23113.CDS.1162)) or ((g.23113.CDS.1580))

14. glycine-cleavage complex (GCCc), EC 1.8.1.4
   Dihydrolipolprotein + NAD+ -> H+ + Lipoylprotein + NADH  (cytosol)
   Genes: ((g.23113.CDS.2087 or g.23113.CDS.3754)) or ((g.23113.CDS.1162) and (g.23113.CDS.1008)) or ((g.23113.CDS.1162))

15. Glycine Hydroxymethyltransferase, Reversible (GHMT2r), EC 2.1.2.1
   L-serine + 5,6,7,8-Tetrahydrofolate <-> Glycine + H2O + 5,10-Methylenetetrahydrofolate  (cytosol)
   Genes: 1002364.3.peg.2133

16. glycine C-acetyltransferase (GLYAT), EC 2.3.1.29, 2.3.1.37
   Acetyl-CoA + Glycine <-> L-2-amino-3-oxobutanoic acid + CoA  (cytosol)
   Genes: 1002364.3.peg.2899

17. L-threonine dehydrogenase (THRD), EC 1.1.1.103
   NAD+ + L-threonine -> L-2-amino-3-oxobutanoic acid + H+ + NADH  (cytosol)
   Genes: 1002364.3.peg.2900

18. L-Threonine Deaminase (THRD_L), EC 4.3.1.19
   L-threonine -> 2-Oxobutanoate + Ammonium  (cytosol)
   Genes: 1002364.3.peg.1298 or 1002364.3.peg.169 or 1002364.3.peg.174 or 1002364.3.peg.2834

19. 3-Phospho-D-glycerateNAD+ 2-oxidoreductase (PGCDr)
   3-Phospho-D-glycerate + NAD+ <-> 3-phosphonatooxypyruvate(3-) + H+ + NADH  (cytosol)
   Genes: 1002364.3.peg.1068 or 1002364.3.peg.4155

20. Phosphoserine Transaminase (PSERT), EC 2.6.1.52
   3-phosphonatooxypyruvate(3-) + L-glutamate(1-) -> 2-Oxoglutarate + O-Phospho-L-serine  (cytosol)
   Genes: 1002364.3.peg.3658

21. Phosphoserine Phosphatase (L-Serine) (PSP_L), EC 3.1.3.3
   H2O + O-Phospho-L-serine -> phosphate + L-serine  (cytosol)
   Genes: 1002364.3.peg.1367 or 1002364.3.peg.2961

22. d_Serine deaminase (SERD_D), EC 4.3.1.18
   D-serine -> Ammonium + pyruvate  (cytosol)
   Genes: g.23113.CDS.594